Virion - Bacteriophage lambda - Burkholderia oklahomensis C6786
KEGG pathway boc03258
Organism: Burkholderia oklahomensis C6786 (Prokaryotes > Bacteria > Betaproteobacteria > Burkholderia)
The steps and any description are KEGG's general ones. This genome's genes are matched to them by orthology.
Class: Genetic Information Processing > Information processing in viruses

[Genes]
  BG90_134: phage minor tail family protein [K26973]
  BG90_132: phage minor tail protein L [K26974]
  BG90_131: hypothetical protein [K26975]
  BG90_130: bacteriophage lambda tail assembly I family protein [K26976]
  BG90_129: phage tail family protein [K26977]
